Exchange and demand reactions in Escherichia coli str. K-12 substr. MG1655
Subsystem of e_coli_core_EB (brsynth/AMN_refactor), a genome-scale metabolic model of Escherichia coli str. K-12 substr. MG1655. It holds 38 reactions.

Boundary reactions, extracellular space, leaves the system: Acetate; Acetaldehyde; 2-Oxoglutarate; CO2; Ethanol; Formate; D-Fructose; Fumarate; D-Glucose; L-Glutamine; L-Glutamate; H+; H2O; D-Lactate; Ammonium; O2; Phosphate; Succinate.
Boundary reactions, extracellular space, enters the system: Acetate; Acetaldehyde; 2-Oxoglutarate; CO2; Ethanol; Formate; D-Fructose; Fumarate; D-Glucose; L-Glutamine; L-Glutamate; H+; H2O; D-Lactate; L-Malate; Ammonium; O2; Phosphate; Pyruvate; Succinate.